One subsystem of IAI1 (PaulineGHG/aucomana), a genome-scale metabolic model of an organism or community that the file does not name: 3 reactions and 5 genes.

- (R)-S-lactoylglutathione ⇌ glutathione + methylglyoxal in the cytosol. glyoxalase I, Ni-dependent, encoded by (ECIAI1_0187) or (ECIAI1_1703).
- (R)-S-lactoylglutathione + H2O → H+ + glutathione + (R)-lactate in the cytosol. putative hydroxyacylglutathione hydrolase, encoded by (ECIAI1_0968) or (ECIAI1_0220).
- (R)-lactate + 2 an oxidized c-type cytochrome → pyruvate + 2 a reduced c-type cytochrome + 2 H+ in the cytosol. (R)-lactate:ferricytochrome-c 2-oxidoreductase, encoded by ECIAI1_1739.

Subsystem: PWY-5386-1